Exchange and demand reactions in Melioribacter roseus P3M-2
Subsystem of KBase model GCF_000279145.1, a genome-scale metabolic model of Melioribacter roseus P3M-2. It holds 61 reactions.

Boundary reactions, extracellular space, leaves the system: Arsenate; CO2; Deoxyuridine; Vitamin B12r; Deoxycytidine; Salicin; Sorbitol; Dulcose; D-Mannose; Hg2+; Cytidine; Deoxyadenosine; D-Mannitol; Sucrose; Maltose; Glucuronate; HYXN; Adenosine; L-Rhamnose; Deoxyinosine; Deoxyguanosine; Ursin; Uridine; Xylose; Thymidine; 4-Hydroxy-benzylalcohol; Cd2+; Arsenite; Cbl; Inosine; D-Galacturonate; chromate; BIOT; L-Glutamate; GLUM; PPi; TRHL; Pb; N-Acetyl-D-glucosamine; Vitamin B12; D-Fructose.

Boundary reactions, extracellular space, both ways: Fe2+; Co2+; Mg; Zn2+; Cl-; Mn2+; fe3; D-Glucose; NH3; Na+; Phosphate; Ca2+; K+; O2; H+; H2O; Cu2+; Sulfate.

Boundary reactions, cytosol, leaves the system: glycogen(n-1); Biomass.